Cardiolipin Biosynthesis CL(10:0/13:0/14:0/22:0) (SMP0176998, PW178690)

Organism: Homo sapiens
Category: Metabolic

Description
Cardiolipin (CL) is an important component of the inner mitochondrial membrane where it constitutes about 20% of the total lipid composition. It is essential for the optimal function of numerous enzymes that are involved in mitochondrial energy metabolism (Wikipedia). Cardiolipin biosynthesis occurs mainly in the mitochondria, but there also exists an alternative synthesis route for CDP-diacylglycerol that takes place in the endoplasmic reticulum. This second route may supplement this pathway. All membrane-localized enzymes are coloured dark green in the image. First, dihydroxyacetone phosphate (or glycerone phosphate) from glycolysis is used by the cytosolic enzyme glycerol-3-phosphate dehydrogenase [NAD(+)] to synthesize sn-glycerol 3-phosphate. Second, the mitochondrial outer membrane enzyme glycerol-3-phosphate acyltransferase esterifies an acyl-group to the sn-1 position of sn-glycerol 3-phosphate to form 1-acyl-sn-glycerol 3-phosphate (lysophosphatidic acid or LPA). Third, the enzyme 1-acyl-sn-glycerol-3-phosphate acyltransferase converts LPA into phosphatidic acid (PA or 1,2-diacyl-sn-glycerol 3-phosphate) by esterifying an acyl-group to the sn-2 position of the glycerol backbone. PA is then transferred to the inner mitochondrial membrane to continue cardiolipin synthesis. Fourth, magnesium-dependent phosphatidate cytidylyltransferase catalyzes the conversion of PA into CDP-diacylglycerol. Fifth, CDP-diacylglycerol--glycerol-3-phosphate 3-phosphatidyltransferase synthesizes phosphatidylglycerophosphate (PGP). Sixth, phosphatidylglycerophosphatase and protein-tyrosine phosphatase dephosphorylates PGP to form phosphatidylglycerol (PG). Last, cardiolipin synthase catalyzes the synthesis of cardiolipin by transferring a phosphatidyl group from a second CDP-diacylglycerol to PG. It requires a divalent metal cation cofactor.

Reactions among these elements
1. Dihydroxyacetone phosphate + NADH => Glycerol 3-phosphate + NAD; catalysed by Glycerol-3-phosphate dehydrogenase [NAD(+)], cytoplasmic (GPD1)
2. Decanoyl-CoA + Glycerol 3-phosphate => Coenzyme A + LysoPA(10:0/0:0); catalysed by Glycerol-3-phosphate acyltransferase (GPAM), glycerol-3-phosphate acyltransferase
3. LysoPA(10:0/0:0) + Tridecanoyl-CoA => Coenzyme A + PA(10:0/13:0); catalysed by 1-Acyl-sn-glycerol-3-phosphate acyltransferase epsilon

Proteins
Glycerol-3-phosphate dehydrogenase [NAD(+)], cytoplasmic (GPD1, P21695); 1-Acyl-sn-glycerol-3-phosphate acyltransferase epsilon (AGPAT5, Q9NUQ2); Phosphatidate cytidylyltransferase 2 (CDS2, O95674); CDP-diacylglycerol--glycerol-3-phosphate 3-phosphatidyltransferase, mitochondrial (PGS1, Q32NB8); Phosphatidylglycerophosphatase and protein-tyrosine phosphatase 1 (PTPMT1, Q8WUK0); Cardiolipin synthase (CRLS1, Q9UJA2); Glycerol-3-phosphate acyltransferase

Genes in the diagram
GPAM

Metabolites
CDP-DG(14:0/22:0); Coenzyme A; Cytidine monophosphate; Cytidine triphosphate; Decanoyl-CoA; Dihydroxyacetone phosphate; Glycerol 3-phosphate; Hydrogen Ion; LysoPA(10:0/0:0); NAD; NADH; PA(10:0/13:0); PG(16:0/16:0); Phosphate; Pyrophosphate; Tridecanoyl-CoA; Water

References
PMID 16678169, PMID 21173190, PMID 22409430, PMID 16460752, PMID 24549054, PMID 7772607, PMID 14702039, PMID 17974005